SRR9219983.asm1 (Gibbons-Lab/2021_microbiome_course_data): Nitrogen metabolism
Organism: an organism or community that the file does not name
16 reactions and 18 genes.
The model file names no subsystems; reactions are grouped by the subsystem or pathway that their identifiers have in BiGG, VMH, KEGG or MetaCyc, so a group may be only a fragment of its pathway.

reaction | equation | compartment | EC | gene rule | PMID
AGMDA: Agmatine deaminase | Agmatine + H2O -> N-Carbamoylputrescine + Ammonium | cytosol | 3.5.3.12 | k141_6_30 | -
CBPAH: N-carbamoylputrescine amidohydrolase | N-Carbamoylputrescine + 2 H2O + H+ -> Bicarbonate + Ammonium + Putrescine | cytosol | - | k141_6_31 | -
UREASE: Urea carboxylase | ATP + Bicarbonate + Urea <-> ADP + Allophanate + H+ + Phosphate | cytosol | 6.3.4.6 | k141_39_46 | -
ALPHNH: Allophanate hydrolase | Allophanate + H2O + 3 H+ -> 2 CO2 + 2 Ammonium | cytosol | 3.5.1.54 | k141_139_30 or k141_39_45 or k141_39_46 or (k141_139_30 and k141_39_45) or (k141_39_45 and k141_39_46) | -
ALLTN: Allantoinase | Allantoin + H2O -> Allantoate + H+ | cytosol | 3.5.2.5 | k141_11_24 or k141_192_60 or k141_6_10 | -
CBMKr: Carbamate kinase | ATP + CO2 + Ammonium <-> ADP + Carbamoyl phosphate + 2 H+ | cytosol | 2.7.2.2 | k141_192_61 | -
GLMS_syn: L-glutamate ferredoxin oxidoreductase | 2-Oxoglutarate + 2 Reduced ferredoxin + L-Glutamine + 2 H+ -> 2 Oxidized ferredoxin + 2 L-Glutamate | cytosol | 1.4.7.1 | k141_17_3 | -
H2CO3D: Carboxylic acid dissociation | CO2 + H2O <-> Carbonic acid | cytosol | - | k141_73_4 | -
NHFRBO: NADH:flavorubredoxin oxidoreductase | H+ + NADH + 2 Nitric oxide -> H2O + Nitrous oxide + NAD+ | cytosol | 1.7.1.14 | (k141_159_1 and k141_159_92) or (k141_159_1 and k141_6_25) | -
N2OR: Nitrous oxide reductase (nadh) | H+ + Nitrous oxide + NADH -> H2O + Nitrogen + NAD+ | cytosol | 1.7.99.6 | k141_159_5 | -
NITR: Nitrate reductase (NADH) | H+ + NADH + Nitrate -> H2O + NAD+ + Nitrite | cytosol | 1.7.1.1, 1.7.1.2 | k141_34_97 | -
NTRIR2y: Nitrite Reductase (NADPH) | 5 H+ + 3 NADPH + Nitrite -> 2 H2O + 3 NADP+ + Ammonium | cytosol | 1.7.1.4 | k141_39_21 or k141_75_1 | -
NTRIRx: Nitrite reductase (NADH) | 4 H+ + 3 NADH + Nitrite -> H2O + 3 NAD+ + Ammonium hydroxide | cytosol | - | k141_75_1 | -
NTRIRy: Nitrite reductase (NADPH) | 4 H+ + 3 NADPH + Nitrite -> H2O + 3 NADP+ + Ammonium hydroxide | cytosol | 1.7.1.4 | k141_75_1 | -
NTRIR3pp: Nitrite Reductase (Ubiquinole-8, periplasm) | 2 H+ [periplasm] + Nitrite [periplasm] + 3 Ubiquinol-8 [cytosol] -> 2 H2O [periplasm] + Ammonium [periplasm] + 3 Ubiquinone-8 [cytosol] | several | - | - | -
UGLYCH: Ureidoglycolate hydrolase | H2O + 2 H+ + (-)-Ureidoglycolate -> CO2 + Glyoxylate + 2 Ammonium | cytosol | 3.5.1.116, 3.5.3.19 | - | -

Genes: k141_6_30, k141_11_24, k141_192_60, k141_6_10, k141_139_30, k141_39_45, k141_39_46, k141_192_61, k141_6_31, k141_17_3, k141_73_4, k141_159_5, k141_159_1, k141_159_92, k141_6_25, k141_34_97, k141_39_21, k141_75_1